Model Exported from COBRA Toolbox (davissineath/oncovirus-hpv): EICOSANOID METABOLISM (part 1 of 2)
Organism: an organism or community that the file does not name
238 reactions and 72 genes.
The model file names no subsystems; reactions are grouped by the subsystem or pathway that their identifiers have in BiGG, VMH, KEGG or MetaCyc, so a group may be only a fragment of its pathway.

1. Leukotriene C4 carboxypeptidase (LTC4CP)
   H2O + leukotriene C4(2-) <-> glycine + leukotriene F4  (cytoplasm)

2. Leukotriene D4 dipeptidase (LTD4DP), EC 3.4.14.6
   H2O + leukotriene D4 <-> glycine + leukotriene E4(1-)  (cytoplasm)

3. Gamma-glutamyltransferase (GGT6), EC 2.3.2.-
   L-glutamate(1-) + leukotriene E4(1-) <-> H2O + leukotriene F4  (cytoplasm)

4. RE2360 (RE2360C)
   acetyl-CoA(4-) + leukotriene E4(1-) <-> N-acetyl-leukotriene E4 + coenzyme A(4-) + H+  (cytoplasm)

5. RE3335 (RE3335C)
   6,7-dihydro-5-oxo-leukotriene B4 + ATP(4-) + coenzyme A(4-) <-> 5-oxo-12(R)-hydroxy-eicosa-8E,10E,14Z-trienoyl-CoA + AMP(2-) + diphosphate(3-)  (cytoplasm)
   Genes: HGNC:16496

6. RE3345 (RE3345C)
   6,7-dihydro-5-oxo-12-epi-leukotriene B + ATP(4-) + coenzyme A(4-) <-> 5-oxo-12(S)-hydroxy-eicosa-8E,10E,14Z-trienoyl-CoA + AMP(2-) + diphosphate(3-)  (cytoplasm)
   Genes: HGNC:16496

7. RE3446 (RE3446C)
   10,11-dihydro-leukotriene B4 + ATP(4-) + coenzyme A(4-) <-> 10,11-dihydro-LTB4-CoA + AMP(2-) + diphosphate(3-)  (cytoplasm)
   Genes: HGNC:16496

8. RE3562 (RE3562C)
   20-hydroxy-20-oxoleukotriene B4(2-) + ATP(4-) + coenzyme A(4-) <-> 20-CoA-20-oxo-leukotriene B4 + AMP(2-) + diphosphate(3-)  (cytoplasm)
   Genes: HGNC:16496

9. RE3339 (RE3339C)
   3-oxo-10(R)-hydroxy-octadeca-6E,8E,12Z-trienoyl-CoA + H2O <-> 3-oxo-10(R)-hydroxy-octadeca-6E,8E,12Z-trienoate + coenzyme A(4-) + H+  (cytoplasm)
   Genes: HGNC:33128 or HGNC:33159 or HGNC:932

10. RE3343 (RE3343C)
   3-oxo-10(S)-hydroxy-octadeca-6E,8E,12Z-trienoyl-CoA + H2O <-> 3-oxo-10(S)-hydroxy-octadeca-6E,8E,12Z-trienoate + coenzyme A(4-) + H+  (cytoplasm)
   Genes: HGNC:33128 or HGNC:33159 or HGNC:932

11. RE3444 (RE3444C)
   3(S),10(R)-OH-octadeca-6-trans-4,12-cis-trienoyl-CoA + H2O <-> 3(S),10(R)-OH-octadeca-6-trans-4,12-cis-trienoate + coenzyme A(4-) + H+  (cytoplasm)
   Genes: HGNC:33128 or HGNC:33159 or HGNC:932

12. RE3560 (RE3560C)
   18-CoA-18-oxo-dinorleukotriene B4 + H2O <-> omega-carboxy-trinor-leukotriene B4 + coenzyme A(4-) + H+  (cytoplasm)
   Genes: HGNC:33128 or HGNC:33159 or HGNC:932

13. Leukotriene C4 synthase (LTC4Sr), EC 4.4.1.20
   glutathionate(1-) + leukotriene A4(1-) -> leukotriene C4(2-)  (endoplasmic reticulum)
   Genes: HGNC:6719 or HGNC:7063 or HGNC:7064

14. Gamma-glutamyltransferase 5 (GGT5r), EC 3.4.19.14
   H2O + leukotriene C4(2-) <-> L-glutamate(1-) + leukotriene D4  (endoplasmic reticulum)
   Genes: HGNC:4260

15. RE1978 (RE1978C)
   anandamide + H2O <-> arachidonate + ethanolaminium(1+)  (cytoplasm)

16. Arachidonate 12-lipoxygenase (ALOX12)
   arachidonate + dioxygen -> 12(S)-HPETE(1-)  (cytoplasm)
   Genes: HGNC:429

17. Arachidonate 12-lipoxygenase R (ALOX12R), EC 1.13.11.-
   arachidonate + dioxygen -> 12(R)-HPETE  (cytoplasm)
   Genes: HGNC:430

18. Arachidonate 15-lipoxygenase (ALOX15), EC 1.13.11.33
   arachidonate + dioxygen -> 15(S)-HPETE(1-)  (cytoplasm)
   Genes: HGNC:433 or HGNC:434

19. Arachidonate 5-lipoxygenase (ALOX5), EC 1.13.11.34
   arachidonate + dioxygen -> 5(S)-HPETE(1-)  (cytoplasm)
   Genes: HGNC:435

20. Arachidonate 5-lipoxygenase (ALOX52), EC 1.13.11.34
   5(S)-HPETE(1-) -> H2O + leukotriene A4(1-)  (cytoplasm)
   Genes: HGNC:435

21. Leukotriene A-4 hydrolase (LTA4H), EC 3.3.2.6
   H2O + leukotriene A4(1-) -> leukotriene B4(1-)  (cytoplasm)
   Genes: HGNC:6710

22. RE3010 (RE3010C)
   leukotriene B4(1-) + NAD(1-) <-> 12-dehydro-leukotriene B4 + H+ + NADH(2-)  (cytoplasm)
   Genes: HGNC:1548 or HGNC:1549

23. RE1818 (RE1818C)
   12-dehydro-leukotriene B4 + glutathionate(1-) <-> 12-oxo-c-LTB3  (cytoplasm)

24. RE1819 (RE1819C)
   12-oxo-c-LTB3 + H+ + NADPH(4-) <-> 10,11-dihydro-12R-hydroxy-leukotriene C4 + NADP(3-)  (cytoplasm)
   Genes: HGNC:1548 or HGNC:1549

25. RE2799 (RE2799C)
   NADP(3-) + prostaglandin F2alpha(1-) <-> H+ + NADPH(4-) + prostaglandin H2(1-)  (cytoplasm)

26. Carbonyl reductase [NADPH] 1 (CBR1), EC 1.1.1.197
   H+ + NADPH(4-) + 15-dehydro-prostaglandin E1(1-) -> NADP(3-) + prostaglandin E1(1-)  (cytoplasm)
   Genes: HGNC:1548

27. RE3307 (RE3307C)
   6-trans-leukotriene B4 + NADP(3-) <-> 5-oxo-6-trans-leukotriene B4 + H+ + NADPH(4-)  (cytoplasm)
   Genes: HGNC:1548 or HGNC:1549

28. Carbonyl reductase [NADPH] 1 (CBR2), EC 1.1.1.189
   H+ + NADPH(4-) + prostaglandin E2(1-) -> NADP(3-) + prostaglandin F2alpha(1-)  (cytoplasm)
   Genes: HGNC:1548

29. RE3308 (RE3308C)
   5-oxo-6E-12-epi-leukotriene B4 + H+ + NADPH(4-) <-> 6,7-dihydro-5-oxo-12-epi-leukotriene B + NADP(3-)  (cytoplasm)

30. RE3310 (RE3310C)
   6,7-dihydro-leukotriene B4 + NADP(3-) <-> 6,7-dihydro-5-oxo-leukotriene B4 + H+ + NADPH(4-)  (cytoplasm)

31. Prostaglandin G/H synthase (PGS)
   arachidonate + H+ + NADPH(4-) + 2 dioxygen -> H2O + NADP(3-) + prostaglandin H2(1-)  (cytoplasm)
   Genes: HGNC:9604 or HGNC:9605

32. RE3432 (RE3432C)
   10,11-dihydro-12-oxo-LTB4 + H+ + NADPH(4-) <-> 10,11-dihydro-leukotriene B4 + NADP(3-)  (cytoplasm)
   Genes: HGNC:1548 or HGNC:1549

33. RE3431 (RE3431C)
   10,11-dihydro-leukotriene B4 <-> 10,11-dihydro-12-epi-leukotriene B4  (cytoplasm)

34. RE3434 (RE3434C)
   10,11-dihydro-12-epi-leukotriene B4 + H+ + NADPH(4-) + dioxygen -> 20-OH-10,11-dihydro-leukotriene B4 + H2O + NADP(3-)  (cytoplasm)

35. RE3436 (RE3436C)
   20-OH-10,11-dihydro-leukotriene B4 + H+ + NADPH(4-) + dioxygen -> 10,11-dihydro-20-dihydroxy-LTB4 + H2O + NADP(3-)  (cytoplasm)

36. RE3435 (RE3435C)
   10,11-dihydro-20-dihydroxy-LTB4 + H+ + NADPH(4-) + dioxygen -> 10,11-dihydro-20-trihydroxy-leukotriene B4 + H2O + NADP(3-)  (cytoplasm)

37. RE3437 (RE3437C)
   10,11-dihydro-20-trihydroxy-leukotriene B4 <-> 20-COOH-10,11-dihydro-LTB4 + H2O + H+  (cytoplasm)

38. RE3597 (RE3597C)
   20-hydroxy-20-oxoleukotriene B4(2-) + H+ + NADPH(4-) <-> 20-COOH-10,11-dihydro-LTB4 + NADP(3-)  (cytoplasm)
   Genes: HGNC:1548 or HGNC:1549

39. RE3502 (RE3502C)
   5-HEPE + NADP(3-) <-> 5-oxo-EPE + H+ + NADPH(4-)  (cytoplasm)
   Genes: HGNC:1548 or HGNC:1549

40. RE3014 (RE3014C)
   20-hydroxy-leukotriene B4(1-) + H+ + NADPH(4-) + dioxygen -> 20-dihydroxyleukotriene B4 + H2O + NADP(3-)  (cytoplasm)

41. RE3015 (RE3015C)
   20-dihydroxyleukotriene B4 + H+ + NADPH(4-) + dioxygen -> 20-trihydroxy-leukotriene-B4 + H2O + NADP(3-)  (cytoplasm)

42. RE3536 (RE3536C)
   S-(9-deoxy-delta9,12-PGD2)-glutathione + H+ + NADPH(4-) <-> S-(11-OH-9-deoxy-delta9,12-PGD2)-glutathione + NADP(3-)  (cytoplasm)

43. RE3537 (RE3537C)
   S-(9-deoxy-delta12-PGD2)-glutathione + H+ + NADPH(4-) <-> S-(11-hydroxy-9-deoxy-delta12-PGD2)-glutathione + NADP(3-)  (cytoplasm)

44. RE3596 (RE3596C)
   12-oxo-20-carboxy-leukotriene B4 + H+ + NADPH(4-) <-> 12-oxo-10,11-dihydro-20-COOH-LTB4 + NADP(3-)  (cytoplasm)
   Genes: HGNC:1548 or HGNC:1549

45. RE3018 (RE3018C)
   12-dehydro-leukotriene B4 + H+ + NADPH(4-) + dioxygen -> 12-oxo-20-hydroxy-leukotriene B4 + H2O + NADP(3-)  (cytoplasm)

46. RE3019 (RE3019C)
   12-oxo-20-hydroxy-leukotriene B4 + H+ + NADPH(4-) + dioxygen -> 12-oxo-20-dihydroxy-leukotriene B4 + H2O + NADP(3-)  (cytoplasm)

47. RE3020 (RE3020C)
   12-oxo-20-dihydroxy-leukotriene B4 + H+ + NADPH(4-) + dioxygen -> 12-oxo-20-trihydroxy-leukotriene B4 + H2O + NADP(3-)  (cytoplasm)

48. RE3022 (RE3022C)
   12-oxo-20-trihydroxy-leukotriene B4 <-> 12-oxo-20-carboxy-leukotriene B4 + H2O + H+  (cytoplasm)

49. RE3021 (RE3021C)
   12-oxo-20-dihydroxy-leukotriene B4 <-> 12,20-dioxo-leukotriene B4 + H2O  (cytoplasm)

50. RE3506 (RE3506C)
   Leukotriene B5 + H+ + 2 NADPH(4-) + dioxygen -> 20-hydroxy-leukotriene B4(1-) + H2O + 2 NADP(3-)  (cytoplasm)

51. Prostaglandin-H2 D-isomerase [Precursor] (PGDI), EC 5.3.99.2
   prostaglandin H2(1-) <-> prostaglandin D2(1-)  (cytoplasm)
   Genes: HGNC:17890 or HGNC:9592

52. RE3422 (RE3422C)
   prostaglandin D2(1-) <-> 15-deoxy-PGD2 + H2O  (cytoplasm)

53. RE1077 (RE1077C)
   prostaglandin H2(1-) <-> malonaldehyde + 12S-HHTrE + H+  (cytoplasm)

54. RE3568 (RE3568C)
   prostaglandin E1(1-) <-> prostaglandin A1(1-) + H2O  (cytoplasm)

55. RE3556 (RE3556C), EC 5.3.3.9
   prostaglandin A1(1-) <-> prostaglandin C1(1-)  (cytoplasm)

56. RE3565 (RE3565C)
   prostaglandin C1(1-) <-> prostaglandin B1  (cytoplasm)

57. RE3557 (RE3557C)
   prostaglandin A1(1-) + glutathionate(1-) <-> S-(PGA1)-glutathione  (cytoplasm)

58. RE3587 (RE3587C)
   prostaglandin H1 <-> prostaglandin E1(1-)  (cytoplasm)

59. RE3430 (RE3430C)
   12-dehydro-leukotriene B4 + H+ + NADH(2-) <-> 10,11-dihydro-12-oxo-LTB4 + NAD(1-)  (cytoplasm)
   Genes: HGNC:1548

60. RE3012 (RE3012C)
   20-oxoleukotriene B4 + H2O + NAD(1-) <-> 20-hydroxy-20-oxoleukotriene B4(2-) + 2 H+ + NADH(2-)  (cytoplasm)
   Genes: HGNC:405 or HGNC:412

61. RE3338 (RE3338C)
   3(S),12(R)-dihydroxy-5-oxo-eicosa-8E,10E,14Z-trienoyl-CoA + NAD(1-) <-> 3,5-dioxo-12(R)-hydroxy-eicosa-8E,10E,14Z-trienoyl-CoA + H+ + NADH(2-)  (cytoplasm)
   Genes: HGNC:4800

62. RE3340 (RE3340C)
   3(S),12(S)-dihydroxy-5-oxo-eicosa-8E,10E,14Z-trienoyl-CoA + NAD(1-) <-> 3,5-dioxo-12(S)-hydroxy-eicosa-8E,10E,14Z-trienoyl-CoA + H+ + NADH(2-)  (cytoplasm)
   Genes: HGNC:4800

63. RE3448 (RE3448C)
   3(S),5(S),12(R)-trihydroxy-eicosa-8-trans-6,14-cis-trienoyl-CoA + NAD(1-) <-> 3-oxo-5(S),12(R)-dihydroxy-eicosa-8-trans-6,14-cis-trienoyl-CoA + H+ + NADH(2-)  (cytoplasm)
   Genes: HGNC:4800

64. RE3564 (RE3564C)
   20-CoA-20-oxo-18R-hydroxyleucotriene B4 + NAD(1-) <-> 18,20-dioxo-20-CoA-leukotriene B4 + H+ + NADH(2-)  (cytoplasm)
   Genes: HGNC:4800

65. RE2051 (RE2051C)
   1-lyso-2-arachidonoyl-phosphatidate + H2O <-> 2-arachidonoylglycerol + phosphate  (cytoplasm)
   Genes: HGNC:9228 or HGNC:9229

66. RE2050 (RE2050C)
   2-arachidonoylglycerol + dioxygen -> 12-hydroperoxyeicosatetraenoate glyceryl ester  (cytoplasm)

67. RE2051 (RE2051G)
   1-lyso-2-arachidonoyl-phosphatidate + H2O <-> 2-arachidonoylglycerol + phosphate  (Golgi apparatus)
   Genes: HGNC:9229

68. RE2051 (RE2051R)
   1-lyso-2-arachidonoyl-phosphatidate + H2O <-> 2-arachidonoylglycerol + phosphate  (endoplasmic reticulum)
   Genes: HGNC:9229

69. RE2050 (RE2050R)
   2-arachidonoylglycerol + dioxygen -> 12-hydroperoxyeicosatetraenoate glyceryl ester  (endoplasmic reticulum)
   Genes: HGNC:9604 or HGNC:9605

70. RE2067 (RE2067C)
   prostaglandin D2-1-glyceryl ester + H2O <-> glycerol + H+ + prostaglandin E2(1-)  (cytoplasm)

71. RE2068 (RE2068C)
   Prostaglandin PGE2 3-glyceryl ester + H2O <-> glycerol + H+ + prostaglandin E2(1-)  (cytoplasm)

72. RE2069 (RE2069C)
   prostaglandin E2(1-) <-> prostaglandin B2 + H2O  (cytoplasm)

73. RE3567 (RE3567C)
   prostaglandin C2 <-> prostaglandin B2  (cytoplasm)

74. RE2078 (RE2078M)
   H+ + prostaglandin E2(1-) <-> prostaglandin A2 + H2O  (mitochondrion)

75. RE3554 (RE3554M)
   prostaglandin A2 + glutathionate(1-) <-> S-(PGA2)-glutathione + H+  (mitochondrion)
   Genes: HGNC:16906 or HGNC:4643 or HGNC:7061

76. RE2080 (RE2080C)
   prostaglandin J2 <-> 15-deoxy-prostaglandin J2 + H2O  (cytoplasm)

77. RE3423 (RE3423C)
   delta12-Prostaglandin J2 <-> 15-deoxy-prostaglandin J2 + H2O  (cytoplasm)

78. RE2360 (RE2360N)
   acetyl-CoA(4-) + leukotriene E4(1-) <-> N-acetyl-leukotriene E4 + coenzyme A(4-) + H+  (nucleus)
   Genes: HGNC:18704

79. RE3010 (RE3010R)
   leukotriene B4(1-) + NAD(1-) <-> 12-dehydro-leukotriene B4 + H+ + NADH(2-)  (endoplasmic reticulum)

80. RE1818 (RE1818R)
   12-dehydro-leukotriene B4 + glutathionate(1-) <-> 12-oxo-c-LTB3  (endoplasmic reticulum)
   Genes: HGNC:7061 or HGNC:7063 or HGNC:7064

81. RE3018 (RE3018R)
   12-dehydro-leukotriene B4 + H+ + NADPH(4-) + dioxygen -> 12-oxo-20-hydroxy-leukotriene B4 + H2O + NADP(3-)  (endoplasmic reticulum)
   Genes: (HGNC:2615 and HGNC:9208) or (HGNC:2646 and HGNC:9208) or (HGNC:26820 and HGNC:9208)

82. RE3019 (RE3019R)
   12-oxo-20-hydroxy-leukotriene B4 + H+ + NADPH(4-) + dioxygen -> 12-oxo-20-dihydroxy-leukotriene B4 + H2O + NADP(3-)  (endoplasmic reticulum)
   Genes: (HGNC:2615 and HGNC:9208) or (HGNC:2646 and HGNC:9208) or (HGNC:26820 and HGNC:9208)

83. RE3020 (RE3020R)
   12-oxo-20-dihydroxy-leukotriene B4 + H+ + NADPH(4-) + dioxygen -> 12-oxo-20-trihydroxy-leukotriene B4 + H2O + NADP(3-)  (endoplasmic reticulum)
   Genes: (HGNC:2615 and HGNC:9208) or (HGNC:2646 and HGNC:9208) or (HGNC:26820 and HGNC:9208)

84. RE3308 (RE3308R)
   5-oxo-6E-12-epi-leukotriene B4 + H+ + NADPH(4-) <-> 6,7-dihydro-5-oxo-12-epi-leukotriene B + NADP(3-)  (endoplasmic reticulum)

85. RE3335 (RE3335R)
   6,7-dihydro-5-oxo-12-epi-leukotriene B + ATP(4-) + coenzyme A(4-) <-> 5-oxo-12(R)-hydroxy-eicosa-8E,10E,14Z-trienoyl-CoA + AMP(2-) + diphosphate(3-)  (endoplasmic reticulum)
   Genes: HGNC:10996 or HGNC:16496 or HGNC:16526 or HGNC:3569 or HGNC:3570 or HGNC:3571

86. RE3345 (RE3345R)
   6,7-dihydro-5-oxo-12-epi-leukotriene B + ATP(4-) + coenzyme A(4-) <-> 5-oxo-12(S)-hydroxy-eicosa-8E,10E,14Z-trienoyl-CoA + AMP(2-) + diphosphate(3-)  (endoplasmic reticulum)
   Genes: HGNC:10996 or HGNC:16496 or HGNC:16526 or HGNC:3569 or HGNC:3570 or HGNC:3571

87. RE3446 (RE3446R)
   10,11-dihydro-12-epi-leukotriene B4 + ATP(4-) + coenzyme A(4-) <-> 10,11-dihydro-LTB4-CoA + AMP(2-) + diphosphate(3-)  (endoplasmic reticulum)
   Genes: HGNC:10996 or HGNC:16496 or HGNC:16526 or HGNC:3569 or HGNC:3570 or HGNC:3571

88. RE3562 (RE3562R)
   ATP(4-) + coenzyme A(4-) + 20-hydroxy-20-oxoleukotriene B4(2-) <-> 20-CoA-20-oxo-leukotriene B4 + AMP(2-) + diphosphate(3-)  (endoplasmic reticulum)
   Genes: HGNC:10996 or HGNC:16496 or HGNC:16526 or HGNC:3569 or HGNC:3570 or HGNC:3571

89. RE3310 (RE3310R)
   6,7-dihydro-leukotriene B4 + NADP(3-) <-> 6,7-dihydro-5-oxo-leukotriene B4 + H+ + NADPH(4-)  (endoplasmic reticulum)

90. cytochrome P450 4B1 (P4504B1r)
   arachidonate + H+ + NADPH(4-) + dioxygen -> 12 hydroxy arachidonic acid + H2O + NADP(3-)  (endoplasmic reticulum)
   Genes: (HGNC:2644 and HGNC:9208) or (HGNC:18857 and HGNC:9208)

91. cytochrome p450 4F12/4F2 (P4504F121r)
   arachidonate + H+ + NADPH(4-) + dioxygen -> H2O + NADP(3-) + 20-HETE(1-)  (endoplasmic reticulum)
   Genes: (HGNC:2615 and HGNC:9208) or (HGNC:2642 and HGNC:9208) or (HGNC:2646 and HGNC:9208)

92. cytochrome p450 4F12/4F2 (P4504F122r)
   H+ + leukotriene B4(1-) + NADPH(4-) + dioxygen -> H2O + 20-hydroxy-leukotriene B4(1-) + NADP(3-)  (endoplasmic reticulum)
   Genes: (HGNC:2645 and HGNC:9208) or (HGNC:18857 and HGNC:9208) or (HGNC:2646 and HGNC:9208)

93. cytochrome p450 leukotriene B4 (P450LTB4r)
   20-hydroxy-leukotriene B4(1-) + NADPH(4-) + 1.5 dioxygen -> 2 H2O + 20-hydroxy-20-oxoleukotriene B4(2-) + NADP(3-)  (endoplasmic reticulum)

94. RE3012 (RE3012R)
   20-oxoleukotriene B4 + H2O + NAD(1-) <-> 2 H+ + 20-hydroxy-20-oxoleukotriene B4(2-) + NADH(2-)  (endoplasmic reticulum)
   Genes: HGNC:403 or HGNC:405

95. RE3016 (RE3016R)
   H2O + H+ + 20-hydroxy-20-oxoleukotriene B4(2-) <-> 20-trihydroxy-leukotriene-B4  (endoplasmic reticulum)

96. RE3011 (RE3011R)
   20-hydroxy-leukotriene B4(1-) + NAD(1-) <-> 20-oxoleukotriene B4 + H+ + NADH(2-)  (endoplasmic reticulum)

97. RE3017 (RE3017R)
   20-oxoleukotriene B4 + H2O <-> 20-dihydroxyleukotriene B4  (endoplasmic reticulum)

98. RE3015 (RE3015R)
   20-dihydroxyleukotriene B4 + H+ + NADPH(4-) + dioxygen -> 20-trihydroxy-leukotriene-B4 + H2O + NADP(3-)  (endoplasmic reticulum)
   Genes: (HGNC:2615 and HGNC:9208) or (HGNC:2646 and HGNC:9208) or (HGNC:26820 and HGNC:9208)

99. RE3014 (RE3014R)
   H+ + 20-hydroxy-leukotriene B4(1-) + NADPH(4-) + dioxygen -> 20-dihydroxyleukotriene B4 + H2O + NADP(3-)  (endoplasmic reticulum)
   Genes: (HGNC:2615 and HGNC:9208) or (HGNC:2646 and HGNC:9208) or (HGNC:26820 and HGNC:9208)

100. cytochrome p450 4F8 (P4504F81r)
   arachidonate + H+ + NADPH(4-) + dioxygen -> 18 hydroxy arachidonic acid + H2O + NADP(3-)  (endoplasmic reticulum)
   Genes: HGNC:2648

101. Prostaglandin G/H synthase (PGSr)
   arachidonate + H+ + NADPH(4-) + 2 dioxygen -> H2O + NADP(3-) + prostaglandin H2(1-)  (endoplasmic reticulum)
   Genes: HGNC:9604 or HGNC:9605

102. Prostaglandin-H2 D-isomerase [Precursor] (PGDIr), EC 5.3.99.2
   prostaglandin H2(1-) <-> prostaglandin D2(1-)  (endoplasmic reticulum)
   Genes: HGNC:17890 or HGNC:9592

103. RE2079 (RE2079R)
   prostaglandin D2(1-) <-> prostaglandin J2 + H2O  (endoplasmic reticulum)

104. RE3421 (RE3421R)
   prostaglandin J2 <-> delta12-Prostaglandin J2  (endoplasmic reticulum)

105. RE3524 (RE3524R)
   prostaglandin D2(1-) <-> delta12-Prostaglandin J2 + H2O  (endoplasmic reticulum)

106. RE3534 (RE3534R)
   delta12-Prostaglandin J2 + glutathionate(1-) <-> S-(9-deoxy-delta9,12-PGD2)-glutathione  (endoplasmic reticulum)
   Genes: HGNC:7061 or HGNC:7063 or HGNC:7064

107. RE3533 (RE3533R)
   prostaglandin J2 + glutathionate(1-) <-> S-(PGJ2)-glutathione  (endoplasmic reticulum)
   Genes: HGNC:7061 or HGNC:7063 or HGNC:7064

108. RE3535 (RE3535R)
   prostaglandin D2(1-) + L-ascorbate <-> 9-deoxy-delta12-PGD2 + H2O + dehydroascorbide(1-)  (endoplasmic reticulum)

109. RE3532 (RE3532R)
   9-deoxy-delta12-PGD2 + glutathionate(1-) <-> S-(9-deoxy-delta12-PGD2)-glutathione  (endoplasmic reticulum)
   Genes: HGNC:7061 or HGNC:7063 or HGNC:7064

110. Prostaglandin E synthase (PGESr), EC 5.3.99.3
   prostaglandin H2(1-) <-> prostaglandin E2(1-)  (endoplasmic reticulum)
   Genes: HGNC:17822 or HGNC:9599

111. Prostaglandin I2 synthase (PGISr), EC 5.3.99.4
   prostaglandin H2(1-) <-> prostaglandin I2(1-)  (endoplasmic reticulum)
   Genes: HGNC:9603

112. RE2958 (RE2958C)
   H2O + prostaglandin I2(1-) <-> 6-oxo-prostaglandin F1alpha  (endoplasmic reticulum)

113. Thromboxane-A synthase (TXASr), EC 5.3.99.5
   prostaglandin H2(1-) -> thromboxane A2(1-)  (endoplasmic reticulum)
   Genes: HGNC:11609

114. RE3477 (RE3477C)
   H2O [endoplasmic reticulum] + thromboxane A2(1-) [endoplasmic reticulum] <-> 11-dehydro-thromboxane B2 [cytoplasm] + dihydrogen [cytoplasm]

115. RE3434 (RE3434R)
   10,11-dihydro-12-epi-leukotriene B4 + H+ + NADPH(4-) + dioxygen -> 20-OH-10,11-dihydro-leukotriene B4 + H2O + NADP(3-)  (endoplasmic reticulum)
   Genes: HGNC:2645 or HGNC:2646 or HGNC:26820

116. RE3436 (RE3436R)
   20-OH-10,11-dihydro-leukotriene B4 + H+ + NADPH(4-) + dioxygen -> 10,11-dihydro-20-dihydroxy-LTB4 + H2O + NADP(3-)  (endoplasmic reticulum)
   Genes: HGNC:2645 or HGNC:2646 or HGNC:26820

117. RE3435 (RE3435R)
   10,11-dihydro-20-dihydroxy-LTB4 + H+ + NADPH(4-) + dioxygen -> 10,11-dihydro-20-trihydroxy-leukotriene B4 + H2O + NADP(3-)  (endoplasmic reticulum)
   Genes: HGNC:2645 or HGNC:2646 or HGNC:26820

118. RE3506 (RE3506R)
   Leukotriene B5 + H+ + 2 NADPH(4-) + dioxygen -> H2O + 20-hydroxy-leukotriene B4(1-) + 2 NADP(3-)  (endoplasmic reticulum)
   Genes: (HGNC:2615 and HGNC:9208) or (HGNC:2646 and HGNC:9208) or (HGNC:26820 and HGNC:9208)

119. RE3421 (RE3421M)
   prostaglandin J2 <-> delta12-Prostaglandin J2  (mitochondrion)

120. RE3534 (RE3534M)
   delta12-Prostaglandin J2 + glutathionate(1-) <-> S-(9-deoxy-delta9,12-PGD2)-glutathione  (mitochondrion)
   Genes: HGNC:16906 or HGNC:4643 or HGNC:7061

121. RE3485 (RE3485C)
   dioxygen + all-cis-5,8,11,14,17-icosapentaenoate -> 5-hydroperoxy-EPA  (cytoplasm)

122. RE3486 (RE3486C)
   5-hydroperoxy-EPA <-> leukotriene A5 + H2O  (cytoplasm)

123. RE3491 (RE3491C)
   leukotriene A5 + H2O + H+ <-> Leukotriene B5  (cytoplasm)

124. RE3495 (RE3495C)
   leukotriene A5 + glutathionate(1-) <-> leukotriene C5  (cytoplasm)